# Metabolic pathways - Escherichia coli O55:H7 CB9615 (EPEC) (part 10 of 10)
KEGG pathway eok01100
Organism: Escherichia coli O55:H7 CB9615 (EPEC) (Prokaryotes > Bacteria > Enterobacteria > Escherichia)
The steps and any description are KEGG's general ones. This genome's genes are matched to them by orthology.

[Further reactions]
Deoxycytidine <=> Deoxyuridine. Deoxycytidine + H2O <=> Deoxyuridine + Ammonia (R02485, EC 3.5.4.5). Catalysed by cytidine deaminase: cdd.
Deoxyuridine <=> dUMP. ATP + Deoxyuridine <=> ADP + dUMP (R02099, EC 2.7.1.21). Catalysed by thymidine kinase: tdk.
Deoxyuridine <=> dUMP. dUMP + H2O <=> Deoxyuridine + Orthophosphate (R02102, EC 3.1.3.5, 3.1.3.89, 3.1.3.-). Catalysed by 5'-nucleotidase: nagD; 5'/3'-nucleotidase: surE; 5'-nucleotidase: yfdR; 5'-deoxynucleotidase: yfbR; pyrimidine 5'-nucleotidase: yjjG; 5'-nucleotidase / UDP-sugar diphosphatase: ushA.
Deoxyuridine <=> Uracil. Deoxyuridine + Orthophosphate <=> Uracil + 2-Deoxy-D-ribose 1-phosphate (R02484, EC 2.4.2.3, 2.4.2.4, 2.4.2.1). Catalysed by uridine phosphorylase: udp; thymidine phosphorylase: deoA; purine-nucleoside phosphorylase: deoD.
(R)-Lactaldehyde <=> Methylglyoxal. (R)-Lactaldehyde + NAD+ <=> Methylglyoxal + NADH + H+ (R02527, EC 1.1.1.79). Catalysed by glyoxylate/hydroxypyruvate reductase: ghrA.
(R)-S-Lactoylglutathione <=> Methylglyoxal. (R)-S-Lactoylglutathione <=> Glutathione + Methylglyoxal (R02530, EC 4.4.1.5). Catalysed by lactoylglutathione lyase: gloA (G2583_2046).
Mannitol <=> D-Mannitol 1-phosphate. Protein N(pi)-phospho-L-histidine + Mannitol <=> Protein histidine + D-Mannitol 1-phosphate (R02704, EC 2.7.1.197). Catalysed by mannitol PTS system EIIA component: cmtB (G2583_3592); mannitol PTS system EIICBA or EIICB component: cmtA (G2583_3591), mtlA (G2583_4335).
beta-D-Fructose 6-phosphate <=> alpha-D-Glucose 6-phosphate. alpha-D-Glucose 6-phosphate <=> beta-D-Fructose 6-phosphate (R02740, EC 5.3.1.9). Catalysed by glucose-6-phosphate isomerase: pgi.
2-Deoxy-D-ribose 1-phosphate <=> 2-Deoxy-D-ribose 5-phosphate (R02749, EC 5.4.2.7). Catalysed by phosphopentomutase: deoB.
2-Deoxy-D-ribose 5-phosphate <=> D-Glyceraldehyde 3-phosphate. 2-Deoxy-D-ribose 5-phosphate <=> D-Glyceraldehyde 3-phosphate + Acetaldehyde (R01066, EC 4.1.2.4). Catalysed by deoxyribose-phosphate aldolase: deoC (G2583_5241).
2-Deoxy-D-ribose 5-phosphate <=> Deoxyribose. 2-Deoxy-D-ribose 5-phosphate + ADP <=> Deoxyribose + ATP (R02750, EC 2.7.1.15). Catalysed by ribokinase: rbsK.
3-Oxoacyl-[acyl-carrier protein] <=> (3R)-3-Hydroxyacyl-[acyl-carrier protein]. (3R)-3-Hydroxyacyl-[acyl-carrier protein] + NADP+ <=> 3-Oxoacyl-[acyl-carrier protein] + NADPH + H+ (R02767, EC 1.1.1.100). Catalysed by 3-oxoacyl-[acyl-carrier protein] reductase: fabG, G2583_4194.
(3R)-3-Hydroxyacyl-[acyl-carrier protein] <=> trans-2,3-Dehydroacyl-[acyl-carrier protein]. (3R)-3-Hydroxyacyl-[acyl-carrier protein] <=> trans-2,3-Dehydroacyl-[acyl-carrier protein] + H2O (R10208, EC 4.2.1.59). Catalysed by 3-hydroxyacyl-[acyl-carrier protein] dehydratase / trans-2-decenoyl-[acyl-carrier protein] isomerase: fabA; 3-hydroxyacyl-[acyl-carrier-protein] dehydratase: fabZ.
UDP-N-acetylmuramoyl-L-alanine <=> UDP-N-acetylmuramoyl-L-alanyl-D-glutamate. ATP + UDP-N-acetylmuramoyl-L-alanine + D-Glutamate <=> ADP + Orthophosphate + UDP-N-acetylmuramoyl-L-alanyl-D-glutamate (R02783, EC 6.3.2.9). Catalysed by UDP-N-acetylmuramoylalanine--D-glutamate ligase: murD (G2583_0092).
UDP-N-acetylmuramoyl-L-alanyl-gamma-D-glutamyl-L-lysine <=> UDPMurNAc(oyl-L-Ala-D-gamma-Glu-L-Lys-D-Ala-D-Ala). ATP + UDP-N-acetylmuramoyl-L-alanyl-gamma-D-glutamyl-L-lysine + D-Alanyl-D-alanine <=> ADP + Orthophosphate + UDPMurNAc(oyl-L-Ala-D-gamma-Glu-L-Lys-D-Ala-D-Ala) (R04573, EC 6.3.2.10). Catalysed by UDP-N-acetylmuramoyl-tripeptide--D-alanyl-D-alanine ligase: murF.
UDPMurNAc(oyl-L-Ala-D-gamma-Glu-L-Lys-D-Ala-D-Ala) <=> MurAc(oyl-L-Ala-D-gamma-Glu-L-Lys-D-Ala-D-Ala)-diphospho-undecaprenol. UDPMurNAc(oyl-L-Ala-D-gamma-Glu-L-Lys-D-Ala-D-Ala) + di-trans,poly-cis-Undecaprenyl phosphate <=> UMP + MurAc(oyl-L-Ala-D-gamma-Glu-L-Lys-D-Ala-D-Ala)-diphospho-undecaprenol (R05629, EC 2.7.8.13). Catalysed by phospho-N-acetylmuramoyl-pentapeptide-transferase: mraY.
MurAc(oyl-L-Ala-D-gamma-Glu-L-Lys-D-Ala-D-Ala)-diphospho-undecaprenol <=> Undecaprenyl-diphospho-N-acetylmuramoyl-(N-acetylglucosamine)-L-alanyl-gamma-D-glutamyl-L-lysyl-D-alanyl-D-alanine. MurAc(oyl-L-Ala-D-gamma-Glu-L-Lys-D-Ala-D-Ala)-diphospho-undecaprenol + UDP-N-acetyl-alpha-D-glucosamine <=> Undecaprenyl-diphospho-N-acetylmuramoyl-(N-acetylglucosamine)-L-alanyl-gamma-D-glutamyl-L-lysyl-D-alanyl-D-alanine + UDP (R05662, EC 2.4.1.227). Catalysed by UDP-N-acetylglucosamine--N-acetylmuramyl-(pentapeptide) pyrophosphoryl-undecaprenol N-acetylglucosamine transferase: murG.
XTP <=> Xanthosine 5'-phosphate. XTP + H2O <=> Xanthosine 5'-phosphate + Diphosphate (R02720, EC 3.6.1.66). Catalysed by XTP/dITP diphosphohydrolase: rdgB.
L-Sorbose <=> Sorbose 1-phosphate. Protein N(pi)-phospho-L-histidine + L-Sorbose <=> Protein histidine + Sorbose 1-phosphate (R04076, EC 2.7.1.206). Catalysed by sorbose PTS system EIIA component: sorF (G2583_4844); sorbose PTS system EIIB component: sorB (G2583_4843); sorbose PTS system EIIC component: sorA (G2583_4842); sorbose PTS system EIID component: sorM (G2583_4841).
Pantetheine <=> Pantetheine 4'-phosphate. ATP + Pantetheine <=> ADP + Pantetheine 4'-phosphate (R02971, EC 2.7.1.33). Catalysed by type I pantothenate kinase: coaA.
UDP-N-acetylmuramoyl-L-alanine <=> UDP-N-acetylmuramate. ATP + UDP-N-acetylmuramate + L-Alanine <=> ADP + Orthophosphate + UDP-N-acetylmuramoyl-L-alanine (R03193, EC 6.3.2.8). Catalysed by UDP-N-acetylmuramate--alanine ligase: murC (G2583_0095).
O-Acetyl-L-homoserine <=> L-Cystathionine. O-Acetyl-L-homoserine + L-Cysteine <=> L-Cystathionine + Acetate (R03217, EC 2.5.1.48). Catalysed by cystathionine gamma-synthase: metB.
Pseudouridine <=> Pseudouridine 5'-phosphate. ATP + Pseudouridine <=> ADP + Pseudouridine 5'-phosphate (R03315, EC 2.7.1.83). Catalysed by pseudouridine kinase: yeiC (G2583_2709).
(R)-3-(4-Hydroxyphenyl)lactate <=> 3-(4-Hydroxyphenyl)pyruvate. (R)-3-(4-Hydroxyphenyl)lactate + NAD+ <=> 3-(4-Hydroxyphenyl)pyruvate + NADH + H+ (R03337, EC 1.1.1.237). Catalysed by hydroxycarboxylate dehydrogenase B: ybiC.
(R)-3-(4-Hydroxyphenyl)lactate <=> 3-(4-Hydroxyphenyl)pyruvate. (R)-3-(4-Hydroxyphenyl)lactate + NADP+ <=> 3-(4-Hydroxyphenyl)pyruvate + NADPH + H+ (R03339, EC 1.1.1.237). Catalysed by hydroxycarboxylate dehydrogenase B: ybiC.
3-(2,3-Dihydroxyphenyl)propanoate <=> 2-Hydroxy-6-oxonona-2,4-diene-1,9-dioate. 3-(2,3-Dihydroxyphenyl)propanoate + Oxygen <=> 2-Hydroxy-6-oxonona-2,4-diene-1,9-dioate (R04376, EC 1.13.11.16). Catalysed by 2,3-dihydroxyphenylpropionate 1,2-dioxygenase: mhpB.
2',3'-Cyclic AMP <=> 3'-AMP. 2',3'-Cyclic AMP + H2O <=> 3'-AMP (R03537, EC 3.1.4.16). Catalysed by 2',3'-cyclic-nucleotide 2'-phosphodiesterase / 3'-nucleotidase: cpdB (G2583_5043).
3'-AMP <=> Adenosine. 3'-AMP + H2O <=> Adenosine + Orthophosphate (R01562, EC 3.1.3.6). Catalysed by 2',3'-cyclic-nucleotide 2'-phosphodiesterase / 3'-nucleotidase: cpdB; 5'/3'-nucleotidase: surE.
2',3'-Cyclic UMP <=> 3'-UMP. 2',3'-Cyclic UMP + H2O <=> 3'-UMP (R03538, EC 3.1.4.16). Catalysed by 2',3'-cyclic-nucleotide 2'-phosphodiesterase / 3'-nucleotidase: cpdB.
3'-UMP <=> Uridine. 3'-UMP + H2O <=> Uridine + Orthophosphate (R01877, EC 3.1.3.6). Catalysed by 2',3'-cyclic-nucleotide 2'-phosphodiesterase / 3'-nucleotidase: cpdB; 5'/3'-nucleotidase: surE.
Cyanate <=> Carbamate. Cyanate + H+ + HCO3- <=> CO2 + Carbamate (R03546, EC 4.2.1.104). Catalysed by cyanate lyase: cynS (G2583_0451).
Carbamate <=> Carbamoyl phosphate. ATP + Carbamate <=> ADP + Carbamoyl phosphate (R01395, EC 2.7.2.2, 6.3.5.5). Catalysed by carbamate kinase: yahI, ybcF, yqeA; carbamoyl-phosphate synthase large subunit: carB; carbamoyl-phosphate synthase small subunit: carA.
L-Selenocysteine <=> L-Alanine + Hydrogen selenide. L-Selenocysteine + Reduced acceptor <=> Hydrogen selenide + L-Alanine + Acceptor (R03599, EC 4.4.1.16). Catalysed by cysteine desulfurase / selenocysteine lyase: sufS (G2583_2075).
Hydrogen selenide <=> Selenophosphoric acid. ATP + Hydrogen selenide + H2O <=> AMP + Selenophosphoric acid + Orthophosphate (R03595, EC 2.7.9.3). Catalysed by selenide, water dikinase: selD (G2583_2210).
Selenophosphoric acid <=> L-Selenocysteinyl-tRNA(Sec). L-Seryl-tRNA(Sec) + Selenophosphoric acid <=> L-Selenocysteinyl-tRNA(Sec) + Orthophosphate (R08219, EC 2.9.1.1). Catalysed by L-seryl-tRNA(Ser) seleniumtransferase: selA (G2583_4327).
Linoleate <=> Phosphatidylcholine. Phosphatidylcholine + H2O <=> 1-Acyl-sn-glycero-3-phosphocholine + Linoleate (R07064, EC 3.1.1.4). Catalysed by phospholipase A1/A2: pldA.
Glutaminyl-tRNA <=> L-Glutamine. ATP + L-Glutamine + tRNA(Gln) <=> AMP + Diphosphate + Glutaminyl-tRNA (R03652, EC 6.1.1.18). Catalysed by glutaminyl-tRNA synthetase: glnS (G2583_0841).
Phylloquinone <=> Phylloquinol. Phylloquinone + NADH + H+ <=> Phylloquinol + NAD+ (R03816, EC 1.6.5.2). Catalysed by NAD(P)H dehydrogenase (quinone): wrbA; NAD(P)H dehydrogenase (quinone): ytfG.
2',3'-Cyclic CMP <=> 3'-CMP. 2',3'-Cyclic CMP + H2O <=> 3'-CMP (R03929, EC 3.1.4.16). Catalysed by 2',3'-cyclic-nucleotide 2'-phosphodiesterase / 3'-nucleotidase: cpdB.
3'-CMP <=> Cytidine. 3'-CMP + H2O <=> Cytidine + Orthophosphate (R02370, EC 3.1.3.6). Catalysed by 2',3'-cyclic-nucleotide 2'-phosphodiesterase / 3'-nucleotidase: cpdB; 5'/3'-nucleotidase: surE.
3-Hydroxyisovaleryl-CoA <=> 3-Methylcrotonyl-CoA. 3-Hydroxyisovaleryl-CoA <=> 3-Methylcrotonyl-CoA + H2O (R04137, EC 4.2.1.17). Catalysed by 3-hydroxyacyl-CoA dehydrogenase / enoyl-CoA hydratase / 3-hydroxybutyryl-CoA epimerase: fadJ; 3-hydroxyacyl-CoA dehydrogenase / enoyl-CoA hydratase / 3-hydroxybutyryl-CoA epimerase / enoyl-CoA isomerase: fadB.
alpha-D-Galactosyl-(1->4)-beta-D-galactosyl-(1->4)-beta-D-glucosyl-(1<->1)-ceramide <=> Lactosylceramide. alpha-D-Galactosyl-(1->4)-beta-D-galactosyl-(1->4)-beta-D-glucosyl-(1<->1)-ceramide + H2O <=> D-Galactose + Lactosylceramide (R03618, EC 3.2.1.22). Catalysed by alpha-galactosidase: melA.
(2S,3S)-3-Hydroxy-2-methylbutanoyl-CoA <=> 2-Methylacetoacetyl-CoA. (2S,3S)-3-Hydroxy-2-methylbutanoyl-CoA + NAD+ <=> 2-Methylacetoacetyl-CoA + NADH + H+ (R04203, EC 1.1.1.35). Catalysed by 3-hydroxyacyl-CoA dehydrogenase / enoyl-CoA hydratase / 3-hydroxybutyryl-CoA epimerase: fadJ; 3-hydroxyacyl-CoA dehydrogenase / enoyl-CoA hydratase / 3-hydroxybutyryl-CoA epimerase / enoyl-CoA isomerase: fadB.
(2S,3S)-3-Hydroxy-2-methylbutanoyl-CoA <=> 2-Methylbut-2-enoyl-CoA. (2S,3S)-3-Hydroxy-2-methylbutanoyl-CoA <=> 2-Methylbut-2-enoyl-CoA + H2O (R04204, EC 4.2.1.17). Catalysed by 3-hydroxyacyl-CoA dehydrogenase / enoyl-CoA hydratase / 3-hydroxybutyryl-CoA epimerase: fadJ; 3-hydroxyacyl-CoA dehydrogenase / enoyl-CoA hydratase / 3-hydroxybutyryl-CoA epimerase / enoyl-CoA isomerase: fadB.
3-(3-Hydroxyphenyl)propanoic acid <=> 3-(2,3-Dihydroxyphenyl)propanoate. 3-(3-Hydroxyphenyl)propanoic acid + Oxygen + NADH + H+ <=> 3-(2,3-Dihydroxyphenyl)propanoate + H2O + NAD+ (R06786, EC 1.14.13.127). Catalysed by 3-(3-hydroxy-phenyl)propionate hydroxylase: mhpA.
Phenylpropanoate <=> cis-3-(Carboxy-ethyl)-3,5-cyclo-hexadiene-1,2-diol. Phenylpropanoate + Oxygen + NADH + H+ <=> cis-3-(Carboxy-ethyl)-3,5-cyclo-hexadiene-1,2-diol + NAD+ (R06782, EC 1.14.12.19). Catalysed by 3-phenylpropionate/trans-cinnamate dioxygenase ferredoxin reductase component: hcaD; 3-phenylpropionate/trans-cinnamate dioxygenase subunit alpha: hcaE; 3-phenylpropionate/trans-cinnamate dioxygenase subunit beta: hcaF; 3-phenylpropionate/trans-cinnamate dioxygenase ferredoxin component: hcaC.
cis-3-(Carboxy-ethyl)-3,5-cyclo-hexadiene-1,2-diol <=> 3-(2,3-Dihydroxyphenyl)propanoate. cis-3-(Carboxy-ethyl)-3,5-cyclo-hexadiene-1,2-diol + NAD+ <=> 3-(2,3-Dihydroxyphenyl)propanoate + NADH + H+ (R06784, EC 1.3.1.87). Catalysed by 2,3-dihydroxy-2,3-dihydrophenylpropionate dehydrogenase: hcaB.
L-Selenocysteine <=> L-Selenocystathionine. O-Phosphorylhomoserine + L-Selenocysteine <=> L-Selenocystathionine + Orthophosphate (R04944, EC 2.5.1.48). Catalysed by cystathionine gamma-synthase: metB.
L-Selenocystathionine <=> Selenohomocysteine. L-Selenocystathionine + H2O <=> Selenohomocysteine + Ammonia + Pyruvate (R04941, EC 4.4.1.13). Catalysed by cysteine-S-conjugate beta-lyase: metC; cysteine-S-conjugate beta-lyase: malY.
Selenohomocysteine <=> L-Selenomethionine. Selenohomocysteine + 5-Methyltetrahydropteroyltri-L-glutamate <=> L-Selenomethionine + Tetrahydropteroyltri-L-glutamate (R09365, EC 2.1.1.13, 2.1.1.14). Catalysed by 5-methyltetrahydrofolate--homocysteine methyltransferase: metH; 5-methyltetrahydropteroyltriglutamate--homocysteine methyltransferase: metE.
L-Selenomethionine <=> Selenomethionyl-tRNA(Met). ATP + L-Selenomethionine + tRNA(Met) <=> AMP + Diphosphate + Selenomethionyl-tRNA(Met) (R04773, EC 6.1.1.10). Catalysed by methionyl-tRNA synthetase: metG (G2583_2650).
L-Selenocysteine <=> L-Selenocystathionine. O-Succinyl-L-homoserine + L-Selenocysteine <=> L-Selenocystathionine + Succinate (R04946, EC 2.5.1.48). Catalysed by cystathionine gamma-synthase: metB.
D-Urobilinogen <=> Bilirubin beta-diglucuronide. Bilirubin beta-diglucuronide + 2 H2O + 3 Reduced acceptor <=> D-Urobilinogen + 2 D-Glucuronate + 3 Acceptor (R04979, EC 3.2.1.31). Catalysed by beta-glucuronidase: uidA.
2',3'-Cyclic GMP <=> Guanosine 3'-phosphate. 2',3'-Cyclic GMP + H2O <=> Guanosine 3'-phosphate (R05135, EC 3.1.4.16). Catalysed by 2',3'-cyclic-nucleotide 2'-phosphodiesterase / 3'-nucleotidase: cpdB.
Guanosine 3'-phosphate <=> Guanosine. Guanosine 3'-phosphate + H2O <=> Guanosine + Orthophosphate (R02148, EC 3.1.3.6). Catalysed by 2',3'-cyclic-nucleotide 2'-phosphodiesterase / 3'-nucleotidase: cpdB; 5'/3'-nucleotidase: surE.
trans-3-Chloroallyl aldehyde <=> trans-3-Chloro-2-propene-1-ol. trans-3-Chloro-2-propene-1-ol + NAD+ <=> trans-3-Chloroallyl aldehyde + NADH + H+ (R05233, EC 1.1.1.1). Catalysed by S-(hydroxymethyl)glutathione dehydrogenase / alcohol dehydrogenase: frmA; acetaldehyde dehydrogenase / alcohol dehydrogenase: adhE; alcohol dehydrogenase, propanol-preferring: adhP; alcohol dehydrogenase: yiaY.
cis-3-Chloroallyl aldehyde <=> cis-3-Chloro-2-propene-1-ol. cis-3-Chloro-2-propene-1-ol + NAD+ <=> cis-3-Chloroallyl aldehyde + NADH + H+ (R05234, EC 1.1.1.1). Catalysed by S-(hydroxymethyl)glutathione dehydrogenase / alcohol dehydrogenase: frmA; acetaldehyde dehydrogenase / alcohol dehydrogenase: adhE; alcohol dehydrogenase, propanol-preferring: adhP; alcohol dehydrogenase: yiaY.
cis-2-Chloro-4-carboxymethylenebut-2-en-1,4-olide <=> 2-Chloromaleylacetate. cis-2-Chloro-4-carboxymethylenebut-2-en-1,4-olide + H2O <=> 2-Chloromaleylacetate (R05511, EC 3.1.1.45). Catalysed by carboxymethylenebutenolidase: yghYX, ysgA.
D-Arabitol <=> D-Xylulose. D-Arabitol + NAD+ <=> D-Xylulose + NADH + H+ (R05604, EC 1.1.1.11). Catalysed by D-arabinitol 4-dehydrogenase: G2583_2617.
D-Galactarate <=> 5-Dehydro-4-deoxy-D-glucarate. D-Galactarate <=> 5-Dehydro-4-deoxy-D-glucarate + H2O (R05608, EC 4.2.1.42). Catalysed by galactarate dehydratase: garD (G2583_3850).
Reduced riboflavin <=> Riboflavin. Reduced riboflavin + NADP+ <=> Riboflavin + NADPH + H+ (R05707, EC 1.5.1.41). Catalysed by NAD(P)H-flavin reductase: fre.
D-Sorbitol <=> Sorbitol 6-phosphate. Protein N(pi)-phospho-L-histidine + D-Sorbitol <=> Protein histidine + Sorbitol 6-phosphate (R05820, EC 2.7.1.198). Catalysed by glucitol/sorbitol PTS system EIIA component: srlB (G2583_3352); glucitol/sorbitol PTS system EIIB component: srlE (G2583_3351); glucitol/sorbitol PTS system EIIC component: srlA (G2583_3350).
Sorbitol 6-phosphate <=> Sorbose 1-phosphate. Sorbitol 6-phosphate + NADP+ <=> Sorbose 1-phosphate + NADPH + H+ (R03234, EC 1.1.1.-). Catalysed by L-sorbose 1-phosphate reductase: yggP (G2583_3590), sorE (G2583_4840).
Sorbitol 6-phosphate <=> D-Fructose 6-phosphate. Sorbitol 6-phosphate + NAD+ <=> D-Fructose 6-phosphate + NADH + H+ (R07133, EC 1.1.1.140). Catalysed by sorbitol-6-phosphate 2-dehydrogenase: srlD (G2583_3353), sorD (G2583_4845).
L-Allothreonine <=> Glycine. L-Allothreonine <=> Glycine + Acetaldehyde (R06171, EC 4.1.2.48). Catalysed by threonine aldolase: ltaE.
(R,R)-Tartaric acid <=> 2-Hydroxy-3-oxosuccinate. (R,R)-Tartaric acid + NAD+ <=> 2-Hydroxy-3-oxosuccinate + NADH + H+ (R06180, EC 1.1.1.93). Catalysed by tartrate dehydrogenase/decarboxylase / D-malate dehydrogenase: yeaU.
Quinate <=> 3-Dehydroquinate. Quinate + NADP+ <=> 3-Dehydroquinate + NADPH + H+ (R06846, EC 1.1.1.282). Catalysed by quinate/shikimate dehydrogenase: ydiB.
1-(1-Alkenyl)-sn-glycero-3-phosphoethanolamine <=> O-1-Alk-1-enyl-2-acyl-sn-glycero-3-phosphoethanolamine. O-1-Alk-1-enyl-2-acyl-sn-glycero-3-phosphoethanolamine + H2O <=> 1-(1-Alkenyl)-sn-glycero-3-phosphoethanolamine + Carboxylate (R07379, EC 3.1.1.4). Catalysed by phospholipase A1/A2: pldA.
4-Fluoromuconolactone <=> 2-Maleylacetate. 4-Fluoromuconolactone + H2O <=> 2-Maleylacetate + Hydrofluoric acid (R08121, EC 3.1.1.45). Catalysed by carboxymethylenebutenolidase: yghYX, ysgA.
N-Acetyl-D-galactosamine <=> N-Acetyl-D-galactosamine 6-phosphate. N-Acetyl-D-galactosamine + Protein N(pi)-phospho-L-histidine <=> N-Acetyl-D-galactosamine 6-phosphate + Protein histidine (R08366, EC 2.7.1.-). Catalysed by N-acetylgalactosamine PTS system EIIA component: agaF (G2583_3858); N-acetylgalactosamine PTS system EIIB component: agaV (G2583_3855); N-acetylgalactosamine PTS system EIIC component: agaW (G2583_3856); N-acetylgalactosamine PTS system EIID component: agaE (G2583_3857).
N-Acetyl-D-galactosamine 6-phosphate <=> D-Galactosamine 6-phosphate. N-Acetyl-D-galactosamine 6-phosphate + H2O <=> D-Galactosamine 6-phosphate + Acetate (R05168, EC 3.5.1.-). Catalysed by N-acetylgalactosamine-6-phosphate deacetylase: agaA (G2583_3859).
D-Galactosamine <=> D-Galactosamine 6-phosphate. D-Galactosamine + Protein N(pi)-phospho-L-histidine <=> D-Galactosamine 6-phosphate + Protein histidine (R08367, EC 2.7.1.-). Catalysed by N-acetylgalactosamine PTS system EIIA component: agaF; galactosamine PTS system EIIB component: agaB (G2583_3862); galactosamine PTS system EIIC component: agaC (G2583_3863); galactosamine PTS system EIID component: agaD (G2583_3864).
Reduced riboflavin <=> Riboflavin. Reduced riboflavin + NAD+ <=> Riboflavin + NADH + H+ (R09750, EC 1.5.1.41). Catalysed by NAD(P)H-flavin reductase: fre.
Linamarin <=> Acetone cyanohydrin. Linamarin + H2O <=> Acetone cyanohydrin + beta-D-Glucose (R10040, EC 3.2.1.21). Catalysed by beta-glucosidase: bglX.
Biotin sulfoxide <=> Biotin. Biotin sulfoxide + NADPH + H+ <=> Biotin + NADP+ + H2O (R10127, EC 1.-.-.-). Catalysed by biotin/methionine sulfoxide reductase: bisC (G2583_4293).
Propane-1,2-diol <=> Hydroxyacetone. Propane-1,2-diol + NAD+ <=> Hydroxyacetone + NADH + H+ (R10717, EC 1.1.1.6). Catalysed by glycerol dehydrogenase: gldA.
L-Allothreonine <=> L-2-Amino-3-oxobutanoic acid. L-Allothreonine + NADP+ <=> L-2-Amino-3-oxobutanoic acid + NADPH + H+ (R10851, EC 1.1.1.381). Catalysed by 3-hydroxy acid dehydrogenase / malonic semialdehyde reductase: ydfG.
(S)-2-Aminobutanoate <=> 2-Oxobutanoate. (S)-2-Aminobutanoate + 2-Oxoglutarate <=> 2-Oxobutanoate + L-Glutamate (R10991, EC 2.6.1.42). Catalysed by branched-chain amino acid aminotransferase: ilvE.
(S)-2-Aminobutanoate <=> gamma-L-Glutamyl-L-2-aminobutyrate. ATP + L-Glutamate + (S)-2-Aminobutanoate <=> ADP + Orthophosphate + gamma-L-Glutamyl-L-2-aminobutyrate (R10993, EC 6.3.2.2). Catalysed by glutamate---cysteine ligase: gshA.
gamma-L-Glutamyl-L-2-aminobutyrate <=> Ophthalmate. ATP + gamma-L-Glutamyl-L-2-aminobutyrate + Glycine <=> ADP + Orthophosphate + Ophthalmate (R10994, EC 6.3.2.3). Catalysed by glutathione synthase: gshB.
H. pylori KDO2-lipid IVA <=> Stearoyl-KDO2-lipid IVA. Octadecanoyl-[acyl-carrier protein] + H. pylori KDO2-lipid IVA <=> Stearoyl-KDO2-lipid IVA + Acyl-carrier protein (R12193, EC 2.3.1.-). Catalysed by Kdo2-lipid IVA lauroyltransferase/acyltransferase: lpxL.
Acyl-[acyl-carrier protein] <=> Acyl phosphate. Acyl-[acyl-carrier protein] + Orthophosphate <=> Acyl phosphate + Acyl-carrier protein (R12240, EC 2.3.1.274). Catalysed by phosphate acyltransferase: plsX (G2583_1350).
Daidzin <=> Daidzein. Daidzin + H2O <=> Daidzein + beta-D-Glucose (R13051, EC 3.2.1.21). Catalysed by beta-glucosidase: bglX.
Acyl-[acyl-carrier protein] + Malonyl-[acyl-carrier protein] <=> 3-Oxoacyl-[acyl-carrier protein] + CO2 + Acyl-carrier protein (R02768, EC 2.3.1.179, 2.3.1.41). Catalysed by 3-oxoacyl-[acyl-carrier-protein] synthase I: fabB, G2583_4192; 3-oxoacyl-[acyl-carrier-protein] synthase II: fabF, G2583_4195.

[Other genes on the map]
ybgT (G2583_0901): hypothetical protein [K00424; EC 7.1.1.7]
atpB (G2583_4534): ATP synthase A chain [K02108]
atpF (G2583_4532): ATP synthase B chain [K02109]
atpE (G2583_4533): ATP synthase C chain [K02110]
atpA (G2583_4530): ATP synthase subunit alpha [K02111; EC 7.1.2.2, 7.2.2.1]
atpD (G2583_4528): ATP synthase subunit beta [K02112; EC 7.1.2.2, 7.2.2.1]
atpH (G2583_4531): ATP synthase delta chain [K02113]
atpC (G2583_4527): ATP synthase epsilon chain [K02114]
atpG (G2583_4529): ATP synthase gamma chain [K02115]
cyoC (G2583_0542): Cytochrome o ubiquinol oxidase subunit 3 [K02299]
cyoD (G2583_0541): Cytochrome O ubiquinol oxidase protein CyoD [K02300]
fucU (G2583_3457): Fucose operon fucU protein [K02431; EC 5.1.3.29]
nagB (G2583_0839): Glucosamine-6-phosphate deaminase [K02564; EC 3.5.99.6]
rfaC (G2583_4360): Lipopolysaccharide heptosyltransferase I [K02841; EC 2.4.99.23]
rfaF (G2583_4359): Lipopolysaccharide heptosyltransferase II [K02843; EC 2.4.99.24]
rfaG (G2583_4367): Lipopolysaccharide core biosynthesis protein RfaG [K02844; EC 2.4.1.-]
waaL (G2583_4361): Lipid A-core:surface polymer ligase WaaL [K02847; EC 2.4.99.26]
rfaP (G2583_4366): Lipopolysaccharide core biosynthesis protein RfaP [K02848; EC 2.7.1.235]
rfaQ (G2583_4368): Lipopolysaccharide core biosynthesis protein [K02849; EC 2.4.99.25]
rfaY (G2583_4364): lipopolysaccharide core biosynthesis protein [K02850; EC 2.7.1.-]
rfaI (G2583_4365): Lipopolysaccharide 1,3-galactosyltransferase [K03275; EC 2.4.1.-]
rfaJ (G2583_4363): Lipopolysaccharide 1,2-glucosyltransferase [K03279; EC 2.4.1.58]
torC (G2583_1230): Cytochrome c-type protein TorC [K03532]
torD (G2583_1232): Chaperone protein torD [K03533]
ftsI (G2583_0088): Peptidoglycan synthetase ftsI precursor [K03587; EC 3.4.16.4]
mtgA (G2583_3933): Monofunctional biosynthetic peptidoglycan transglycosylase [K03814; EC 2.4.99.28]
ndh (G2583_1369): NADH dehydrogenase [K03885; EC 1.6.5.9]
mrcB (G2583_0153): Penicillin-binding protein 1B [K05365; EC 2.4.99.28, 3.4.16.4]
mrcA (G2583_4092): Penicillin-binding protein 1A [K05366; EC 2.4.99.28, 3.4.16.4]
pbpC (G2583_3048): Penicillin-binding protein 1C [K05367; EC 2.4.99.28]
mrdA (G2583_0798): Penicillin-binding protein 2 [K05515; EC 3.4.16.4]
dacA (G2583_0795): D-alanyl-D-alanine carboxypeptidase dacA precursor [K07258; EC 3.4.16.4]
dacC (G2583_1069): Penicillin-binding protein 6 [K07258; EC 3.4.16.4]
dacD (G2583_2530): Serine-type D-Ala-D-Ala carboxypeptidase [K07258; EC 3.4.16.4]
dacB (G2583_3907): D-alanyl-D-alanine carboxypeptidase/D-alanyl-D-alanine-endopeptidase [K07259; EC 3.4.16.4, 3.4.21.-]
torY (G2583_2325): Cytochrome c-type protein torY [K07821]
yihQ (G2583_4678): Glycosyl hydrolase, family 31 [K15922; EC 3.2.1.199]
yfeW (G2583_2961): Putative hydrolase/beta lactamase fusion protein [K21469; EC 3.4.16.4]
yhbT (G2583_3881): hypothetical protein [K24843]
G2583_3702: hypothetical protein [K28561; EC 1.-.-.-]
ycgM (G2583_1440): Fumarylacetoacetate hydrolase family protein [K29029; EC 5.3.2.2]

[Modules complete in this genome]
Valine/isoleucine biosynthesis, pyruvate => valine / 2-oxobutanoate => isoleucine (M00019)
Serine biosynthesis, glycerate-3P => serine (M00020)
Cysteine biosynthesis, serine => cysteine (M00021)
Shikimate pathway, phosphoenolpyruvate + erythrose-4P => chorismate (M00022)
Tryptophan biosynthesis, chorismate => tryptophan (M00023)
Phenylalanine biosynthesis, chorismate => phenylpyruvate => phenylalanine (M00024)
Tyrosine biosynthesis, chorismate => HPP => tyrosine (M00025)
GABA (gamma-Aminobutyrate) shunt (M00027)
Riboflavin biosynthesis, plants and bacteria, GTP => riboflavin/FMN/FAD (M00125)
Tetrahydrofolate biosynthesis, GTP => THF (M00126)
Fumarate reductase, prokaryotes (M00150)
C10-C20 isoprenoid biosynthesis, bacteria (M00364)
Histidine biosynthesis, PRPP => histidine (M00026)
Ornithine biosynthesis, glutamate => ornithine (M00028)
Thiamine biosynthesis, prokaryotes, AIR (+ DXP/tyrosine) => TMP/TPP (M00127)
De novo purine biosynthesis, PRPP + glutamine => IMP (M00048)
Adenine ribonucleotide biosynthesis, IMP => ADP,ATP (M00049)
Guanine ribonucleotide biosynthesis, IMP => GDP,GTP (M00050)
De novo pyrimidine biosynthesis, glutamine (+ PRPP) => UMP (M00051)
Pyrimidine ribonucleotide biosynthesis, UMP => UDP/UTP,CDP/CTP (M00052)
Deoxyribonucleotide biosynthesis, ADP/GDP/CDP/UDP => dATP/dGTP/dCTP/dUTP (M00053)
beta-Oxidation, acyl-CoA synthesis (M00086)
Polyamine biosynthesis, arginine => agmatine => putrescine => spermidine (M00133)
GABA biosynthesis, prokaryotes, putrescine => GABA (M00136)
KDO2-lipid A biosynthesis, Raetz pathway, LpxL-LpxM type (M00060)
Glucuronate degradation, glucuronate => pyruvate + glyceraldehyde-3P (M00061)
CMP-KDO biosynthesis, ribulose-5P => CMP-KDO (M00063)
ADP-LDmanHep biosynthesis, sedoheptulose-7P => ADP-LDmanHep (M00064)
Cytochrome bd ubiquinol oxidase (M00153)
NADH:quinone oxidoreductase, prokaryotes (M00144)
Succinate dehydrogenase, prokaryotes (M00149)
Citrate cycle, first carbon oxidation, oxaloacetate => 2-oxoglutarate (M00010)
Citrate cycle, second carbon oxidation, 2-oxoglutarate => oxaloacetate (M00011)
Glyoxylate cycle (M00012)
Glycolysis, core module involving three-carbon compounds (M00002)
Gluconeogenesis, oxaloacetate => fructose-6P (M00003)
Pentose phosphate pathway (Pentose phosphate cycle) (M00004)
PRPP biosynthesis, ribose-5P => PRPP (M00005)
Pentose phosphate pathway, oxidative phase, glucose-6P => ribulose-5P (M00006)
Glycolysis (Embden-Meyerhof pathway), glucose => pyruvate (M00001)
NAD biosynthesis, aspartate => quinolinate => NAD (M00115)
Menaquinone biosynthesis, chorismate (+ polyprenyl-PP) => menaquinol (M00116)
Ubiquinone biosynthesis, prokaryotes, chorismate (+ polyprenyl-PP) => ubiquinol (M00117)
Glutathione biosynthesis, glutamate => glutathione (M00118)
Pantothenate biosynthesis, valine/L-aspartate => pantothenate (M00119)
Pentose phosphate pathway, non-oxidative phase, fructose-6P => ribose-5P (M00007)
Entner-Doudoroff pathway, glucose-6P => glyceraldehyde-3P + pyruvate (M00008)
Citrate cycle (TCA cycle, Krebs cycle) (M00009)
Proline biosynthesis, glutamate => proline (M00015)
Lysine biosynthesis, succinyl-DAP pathway, aspartate => lysine (M00016)
Methionine biosynthesis, aspartate => homoserine => methionine (M00017)
Threonine biosynthesis, aspartate => homoserine => threonine (M00018)
Coenzyme A biosynthesis, pantothenate => CoA (M00120)
Heme biosynthesis, plants and bacteria, glutamate => heme (M00121)
Biotin biosynthesis, pimeloyl-ACP/CoA => biotin (M00123)
Pyridoxal phosphate biosynthesis, erythrose-4P => pyridoxal-P (M00124)
C5 isoprenoid biosynthesis, non-mevalonate pathway (M00096)
Assimilatory sulfate reduction, sulfate => H2S (M00176)
Trans-cinnamate degradation, trans-cinnamate => acetyl-CoA (M00545)
UDP-Glc biosynthesis, Glc => UDP-Glc (M00549)
Ascorbate degradation, ascorbate => D-xylulose-5P (M00550)
Betaine biosynthesis, choline => betaine (M00555)
Glycine cleavage system (M00621)
Galactose degradation, Leloir pathway, galactose => alpha-D-glucose-1P (M00632)
Und-P-alpha-L-Ara4N biosynthesis, UDP-Glc => UDP-L-Ara4FN => Und-P-alpha-L-Ara4N (M00761)
Cytochrome o ubiquinol oxidase (M00417)
UDP-Gal biosynthesis, Gal => UDP-Gal (M00554)
Dissimilatory nitrate reduction, nitrate => ammonia (M00530)
Isoleucine biosynthesis, threonine => 2-oxobutanoate => isoleucine (M00570)
Pimeloyl-ACP biosynthesis, BioC-BioH pathway, malonyl-ACP => pimeloyl-ACP (M00572)
Galacturonate degradation, bacteria, galacturonate => pyruvate + glyceraldehyde-3P (M00631)
F-type ATPase, prokaryotes and chloroplasts (M00157)
Phosphate acetyltransferase-acetate kinase pathway, acetyl-CoA => acetate (M00579)
Leucine biosynthesis, 2-oxoisovalerate => 2-oxoisocaproate (M00432)
Fatty acid biosynthesis, initiation (M00082)
Fatty acid biosynthesis, elongation (M00083)
CAM (Crassulacean acid metabolism), dark (M00168)
Pyruvate oxidation, pyruvate => acetyl-CoA (M00307)
beta-Oxidation (M00087)
Phosphatidylethanolamine (PE) biosynthesis, PA => PS => PE (M00093)
Arginine biosynthesis, ornithine => arginine (M00844)
Siroheme biosynthesis, glutamyl-tRNA => siroheme (M00846)
Glycogen degradation, glycogen => glucose-6P (M00855)
Glycogen biosynthesis, glucose-1P => glycogen/starch (M00854)
Arginine succinyltransferase pathway, arginine => glutamate (M00879)
Lipoic acid biosynthesis, plants and bacteria, octanoyl-ACP => dihydrolipoyl-E2/H (M00881)
Molybdenum cofactor biosynthesis, GTP => molybdenum cofactor (M00880)
Pyrimidine deoxyribonucleotide biosynthesis, UDP => dTTP (M00938)
Pyrimidine degradation, uracil => 3-hydroxypropanoate (M00939)
Proline degradation, proline => glutamate (M00970)
Lysine degradation, bacteria, L-lysine => succinate (M00956)
Guanine ribonucleotide degradation, GMP => Urate (M00959)
UDP-GlcNAc biosynthesis, prokaryotes, Fru-6P => UDP-GlcNAc (M00909)
Adenine ribonucleotide degradation, AMP => Urate (M00958)
Thiamine salvage pathway, HMP/HET => TMP (M00899)
Ubiquinone biosynthesis, O2-independent, prokaryotes, chorismate (+ polyprenyl-PP) => ubiquinol (M00989)
UDP-MurNAc biosynthesis, Fru-6P => UDP-MurNAc (M00995)
GDP-L-Fuc biosynthesis, GDP-Man => GDP-L-Fuc (M01016)
PreQ1 biosynthesis, GTP => 7-Aminomethyl-7-deazaguanine (M00988)
GDP-L-Col biosynthesis, GDP-Man => GDP-L-Col (M01017)
Sulfoquinovose degradation, sulfoglycolytic Embden-Meyerhof pathway, beta-sulfoquinovose => (S)-DHPS (M01049)
UDP-ManNAcA biosynthesis, UDP-GlcNAc => UDP-ManNAcA (M01014)
dTDP-D-Fuc4NAc biosynthesis, Glc-1P => dTDP-D-Fuc4NAc (M01025)
Methylcitrate cycle (M00982)
GDP-Man biosynthesis, Fru-6P => GDP-Man (M01000)

[Related pathways]
Glycolysis / Gluconeogenesis; Citrate cycle (TCA cycle); Pentose phosphate pathway; Pentose and glucuronate interconversions; Fructose and mannose metabolism; Galactose metabolism; Ascorbate and aldarate metabolism; Fatty acid biosynthesis; Fatty acid degradation; Mycolic acid biosynthesis; Secondary bile acid biosynthesis; Ubiquinone and other terpenoid-quinone biosynthesis; Oxidative phosphorylation; Arginine biosynthesis; Purine metabolism; Pyrimidine metabolism; Alanine, aspartate and glutamate metabolism; Glycine, serine and threonine metabolism; Monobactam biosynthesis; Cysteine and methionine metabolism; Valine, leucine and isoleucine degradation; Valine, leucine and isoleucine biosynthesis; Lysine biosynthesis; Lysine degradation; Arginine and proline metabolism; Carbapenem biosynthesis; Histidine metabolism; Tyrosine metabolism; Phenylalanine metabolism; Chlorocyclohexane and chlorobenzene degradation; Benzoate degradation; Fluorobenzoate degradation; Tryptophan metabolism; Phenylalanine, tyrosine and tryptophan biosynthesis; Novobiocin biosynthesis; beta-Alanine metabolism; Taurine and hypotaurine metabolism; Phosphonate and phosphinate metabolism; Selenocompound metabolism; Cyanoamino acid metabolism; D-Amino acid metabolism; Glutathione metabolism; Starch and sucrose metabolism; Other glycan degradation; Amino sugar and nucleotide sugar metabolism; Streptomycin biosynthesis; Polyketide sugar unit biosynthesis; Acarbose and validamycin biosynthesis; Lipopolysaccharide biosynthesis; Biosynthesis of various nucleotide sugars; O-Antigen repeat unit biosynthesis; Exopolysaccharide biosynthesis; Peptidoglycan biosynthesis; Teichoic acid biosynthesis; Glycerolipid metabolism; Inositol phosphate metabolism; Glycerophospholipid metabolism; Ether lipid metabolism; Sulfoquinovose metabolism; alpha-Linolenic acid metabolism; Sphingolipid metabolism; Pyruvate metabolism; Dioxin degradation; Xylene degradation; Toluene degradation; Chloroalkane and chloroalkene degradation; Naphthalene degradation; Aminobenzoate degradation; Glyoxylate and dicarboxylate metabolism; Nitrotoluene degradation; Propanoate metabolism; Butanoate metabolism; C5-Branched dibasic acid metabolism; One carbon pool by folate; Methane metabolism; Carbon fixation by Calvin cycle; Other carbon fixation pathways; Thiamine metabolism; Riboflavin metabolism; Vitamin B6 metabolism; Nicotinate and nicotinamide metabolism; Pantothenate and CoA biosynthesis; Biotin metabolism; Lipoic acid metabolism; Folate biosynthesis; Porphyrin metabolism; Terpenoid backbone biosynthesis; Pinene, camphor and geraniol degradation; Nitrogen metabolism; Sulfur metabolism; Caprolactam degradation; Degradation of flavonoids; Steroid degradation; Biosynthesis of various plant secondary metabolites; Biosynthesis of unsaturated fatty acids; Biosynthesis of siderophore group nonribosomal peptides
